Nucleotide interconversion in Escherichia coli BCE006 MS 23
Subsystem of AGORA2 Escherichia coli BCE006 MS 23, a genome-scale metabolic model of Escherichia coli BCE006 MS 23, version 2.01. It holds 83 reactions and 73 genes.

1. Adenylate Kinase (ADK1), EC 2.7.4.3
   AMP + ATP ⇌ 2 ADP  (cytosol)
   Genes: 1125637.3.505_17.peg

2. Adentylate Kinase (GTP) (ADK3), EC 2.7.4.10, 2.7.4.4
   AMP + GTP ⇌ ADP + GDP  (cytosol)
   Genes: 1125637.3.505_17.peg

3. Adenylate Cyclase (ADNCYC), EC 4.6.1.1
   ATP → 3,5-cyclic AMP(1-) + Diphosphate  (cytosol)
   Genes: (ECBCE006MS23_RS21385 or WP_001509220.1 or ECBCE006MS23_RS17325) or (ECBCE006MS23_RS21385 or WP_001509220.1 or ECBCE006MS23_RS17325)

4. 3, 5-Cyclic-Nucleotide Phosphodiesterase (PDE1), EC 3.1.4.17, 3.1.4.53
   3,5-cyclic AMP(1-) + H2O → AMP + H+  (cytosol)
   Genes: ECBCE006MS23_RS17210

5. ADPribose Diphosphatase (ADPRDP), EC 3.6.1.13
   ADPribose + H2O → AMP + 2 H+ + alpha-D-Ribose 5-phosphate  (cytosol)
   Genes: ECBCE006MS23_RS17220

6. AMP nucleosidase (AMPN), EC 3.2.2.4
   AMP + H2O → Adenine + alpha-D-Ribose 5-phosphate  (cytosol)
   Genes: ECBCE006MS23_RS11240 or WP_001060221.1

7. adenine deaminase (ADD), EC 3.5.4.2
   Adenine + H2O + H+ → Hypoxanthine + Ammonium  (cytosol)
   Genes: WP_001509182.1 or ECBCE006MS23_RS20660

8. hypoxanthine dehydrogenase (HXAND), EC 1.17.1.4
   H2O + Hypoxanthine + NAD+ → H+ + NADH + Xanthine  (cytosol)
   Genes: ECBCE006MS23_RS01645 or ECBCE006MS23_RS15790 or ECBCE006MS23_RS15795 or ECBCE006MS23_RS15800

9. Purine-Nucleoside Phosphorylase (Xanthosine) (PUNP7), EC 2.4.2.-, 2.4.2.1
   phosphate + xanthosine ⇌ alpha-D-Ribose 1-phosphate + Xanthine  (cytosol)
   Genes: ECBCE006MS23_RS25040 or ECBCE006MS23_RS13365 or (WP_001509418.1 or WP_000084573.1)

10. Purine-Nucleoside Phosphorylase (Adenosine) (PUNP1), EC 2.4.2.1
   Adenosine + phosphate ⇌ Adenine + alpha-D-Ribose 1-phosphate  (cytosol)
   Genes: ECBCE006MS23_RS25040 or ECBCE006MS23_RS13365 or (WP_001509418.1 or WP_000084573.1)

11. Ap4A hydrolase (AP4AH), EC 3.6.1.41
   P(1),P(4)-bis(5-adenosyl) tetraphosphate(4-) + H2O → 2 ADP + 2 H+  (cytosol)
   Genes: ECBCE006MS23_RS00330

12. 3, 5-Bisphosphate Nucleotidase (BPNT), EC 3.1.3.7, 3.1.3.97
   H2O + adenosine 3,5-bismonophosphate(4-) → AMP + phosphate  (cytosol)
   Genes: ECBCE006MS23_RS23500 or WP_001241872.1

13. 3,5-Cyclic-nucleotide 5-nucleotidohydrolase (CNNH)
   3,5-Cyclic nucleotide + H2O ⇌ Nucleoside 5-phosphate  (cytosol)
   Genes: ECBCE006MS23_RS17210

14. ATPcytidine 5-Phosphotransferase (CYTDK1), EC 2.7.1.213, 2.7.1.48
   ATP + Cytidine → ADP + CMP + H+  (cytosol)
   Genes: ECBCE006MS23_RS11635 or WP_001295424.1 or (WP_001394715.1 or ECBCE006MS23_RS15545)

15. cytidine kinase (GTP) (CYTDK2), EC 2.7.1.213, 2.7.1.48
   Cytidine + GTP → CMP + GDP + H+  (cytosol)
   Genes: ECBCE006MS23_RS11635 or WP_001295424.1 or (ECBCE006MS23_RS15545 or WP_001394715.1)

16. Cytidylate Kinase (CMP) (CYTK1), EC 2.7.4.14, 2.7.4.25
   ATP + CMP ⇌ ADP + CDP  (cytosol)
   Genes: WP_001394030.1 or ECBCE006MS23_RS05005

17. adenylate kinase (CTP) (ADK5)
   AMP + CTP ⇌ ADP + CDP  (cytosol)
   Genes: 1125637.3.505_17.peg

18. Nucleoside-Diphosphate Kinase (ATP:CDP) (NDPK3), EC 2.7.4.6
   ATP + CDP ⇌ ADP + CTP  (cytosol)
   Genes: ECBCE006MS23_RS13920 or WP_000963837.1

19. dCTP deaminase (DCTPD2), EC 3.5.4.13
   CTP + H2O + H+ → Ammonium + UTP  (cytosol)
   Genes: ECBCE006MS23_RS11630 or WP_001234767.1

20. CTP Synthase (NH3) (CTPS1), EC 6.3.4.2
   ATP + Ammonium + UTP → ADP + CTP + 2 H+ + phosphate  (cytosol)
   Genes: ECBCE006MS23_RS15415 or (ECBCE006MS23_RS17920 or WP_000207680.1)

21. ribonucleoside-triphosphate reductase (CTP) (RNTR3), EC 1.17.4.2
   CTP + Reduced thioredoxin → dCTP + H2O + Oxidized thioredoxin  (cytosol)
   Genes: ECBCE006MS23_RS23600

22. adenylate kinase (dCTP) (ADK8)
   AMP + dCTP ⇌ ADP + dCDP  (cytosol)
   Genes: 1125637.3.505_17.peg

23. Cytidylate Kinase (dCMP) (CYTK2), EC 2.7.4.13, 2.7.4.14, 2.7.4.25
   ATP + dCMP ⇌ ADP + dCDP  (cytosol)
   Genes: WP_001394030.1 or ECBCE006MS23_RS05005

24. Nucleoside-Diphosphate Kinase (ATP:dCDP) (NDPK7), EC 2.7.4.6
   ATP + dCDP ⇌ ADP + dCTP  (cytosol)
   Genes: ECBCE006MS23_RS13920 or WP_000963837.1

25. dCTP deaminase (DCTPD), EC 3.5.4.13
   dCTP + H2O + H+ → dUTP + Ammonium  (cytosol)
   Genes: WP_001234767.1 or ECBCE006MS23_RS11630

26. adenylate kinase (dUTP) (ADK11)
   AMP + dUTP ⇌ ADP + dUDP  (cytosol)
   Genes: 1125637.3.505_17.peg

27. Nucleoside-Diphosphate Kinase (ATP:dUDP) (NDPK6), EC 2.7.4.6
   ATP + dUDP ⇌ ADP + dUTP  (cytosol)
   Genes: ECBCE006MS23_RS13920 or WP_000963837.1

28. ATP:dUMP Phosphotransferase (URIDK3), EC 3.2.1.18
   ATP + dUMP ⇌ ADP + dUDP  (cytosol)
   Genes: (ECBCE006MS23_RS22840 or ECBCE006MS23_RS20560 or WP_001295237.1) or WP_001508551.1

29. UTPcytidine 5-phosphotransferase (CYTDK4), EC 2.7.1.48
   Cytidine + UTP → CMP + H+ + UDP  (cytosol)
   Genes: ECBCE006MS23_RS11635 or WP_001295424.1 or (ECBCE006MS23_RS15545 or WP_001394715.1)

30. Nucleoside-Diphosphate Kinase (ATP:UDP) (NDPK2), EC 2.7.4.6
   ATP + UDP ⇌ ADP + UTP  (cytosol)
   Genes: 1125637.3.2712_16.peg

31. ribonucleoside-triphosphate reductase (UTP) (RNTR4), EC 1.17.4.2
   Reduced thioredoxin + UTP → dUTP + H2O + Oxidized thioredoxin  (cytosol)
   Genes: ECBCE006MS23_RS23600

32. Uridine triphosphate:AMP phosphotransferase (UTPATPT), EC 2.7.4.10
   AMP + UTP ⇌ ADP + UDP  (cytosol)
   Genes: 1125637.3.505_17.peg

33. Ribonucleoside-Diphosphate Reductase (CDP) (RNDR3), EC 1.17.4.1
   CDP + Reduced thioredoxin → dCDP + H2O + Oxidized thioredoxin  (cytosol)
   Genes: ECBCE006MS23_RS12525 or (ECBCE006MS23_RS14845 and ECBCE006MS23_RS14850 and ECBCE006MS23_RS14840) or ECBCE006MS23_RS12520

34. Deoxyguanylate Kinase (dGMP:ATP) (DGK1), EC 2.7.4.12, 2.7.4.13, 2.7.4.8
   ATP + dGMP ⇌ ADP + dGDP  (cytosol)
   Genes: (ECBCE006MS23_RS22840 or WP_001295237.1 or ECBCE006MS23_RS20560) or (ECBCE006MS23_RS22840 or WP_001295237.1 or ECBCE006MS23_RS20560)

35. adenylate kinase (dGTP) (ADK9)
   AMP + dGTP ⇌ ADP + dGDP  (cytosol)
   Genes: 1125637.3.505_17.peg

36. Nucleoside-Diphosphate Kinase (ATP:dGDP) (NDPK5), EC 2.7.4.6
   ATP + dGDP ⇌ ADP + dGTP  (cytosol)
   Genes: ECBCE006MS23_RS13920 or WP_000963837.1

37. Nucleoside triphosphate tripolyhydrolase (NTPTP1), EC 3.1.5.1
   dGTP + H2O → Deoxyguanosine + triphosphate(5-)  (cytosol)
   Genes: WP_000057067.1

38. adenylate kinase (Inorganic triphosphate) (ADK2), EC 2.7.4.3
   AMP + triphosphate(5-) ⇌ ADP + Diphosphate  (cytosol)
   Genes: ECBCE006MS23_RS02555 or WP_001220233.1

39. Deoxyuridine Kinase (ATP:Deoxyuridine) (DURIK1), EC 2.7.1.145, 2.7.1.21
   ATP + Deoxyuridine → ADP + dUMP + H+  (cytosol)
   Genes: (ECBCE006MS23_RS06970 or WP_000068089.1) or WP_001173676.1

40. Thymidylate Synthase (TMDS), EC 2.1.1.45
   dUMP + 5,10-Methylenetetrahydrofolate → 7,8-Dihydrofolate + dTMP  (cytosol)
   Genes: 1125637.3.3061_20.peg

41. DTMP Kinase (DTMPK), EC 2.7.4.12, 2.7.4.13, 2.7.4.9
   ATP + dTMP → ADP + dTDP  (cytosol)
   Genes: ECBCE006MS23_RS06085 or WP_001508551.1

42. adenylate kinase (dTTP) (ADK10)
   AMP + dTTP ⇌ ADP + dTDP  (cytosol)
   Genes: 1125637.3.505_17.peg

43. Nucleoside-Diphosphate Kinase (ATP:dTDP) (NDPK4), EC 2.7.4.6
   ATP + dTDP ⇌ ADP + dTTP  (cytosol)
   Genes: ECBCE006MS23_RS13920 or WP_000963837.1

44. Deoxyuridine Phosphorylase (DURIPP), EC 2.4.2.1, 2.4.2.2, 2.4.2.3, 2.4.2.4
   Deoxyuridine + phosphate ⇌ 2-Deoxy-D-ribose 1-phosphate + uracil  (cytosol)
   Genes: ECBCE006MS23_RS25040 or (WP_001509418.1 or WP_000084573.1)

45. guanosine-5-triphosphate,3-diphosphate diphosphatase (GTPDPDP), EC 3.6.1.40
   Guanosine 3-diphosphate 5-triphosphate + H2O → H+ + phosphate + Guanosine 3,5-bis(diphosphate)  (cytosol)
   Genes: ECBCE006MS23_RS21240 or WP_001299253.1

46. guanosine-3,5-bis(diphosphate) 3-diphosphatase (PPGPPDP), EC 3.1.7.2
   H2O + Guanosine 3,5-bis(diphosphate) → GDP + Diphosphate  (cytosol)
   Genes: ECBCE006MS23_RS20570 or ECBCE006MS23_RS15435

47. Inosine hydrolase (INSH), EC 3.2.2.8
   H2O + Inosine → Hypoxanthine + D-ribose  (cytosol)
   Genes: ECBCE006MS23_RS00205 or ECBCE006MS23_RS12145

48. Nucleoside-Diphosphate Kinase (ATP:GDP) (NDPK1), EC 2.7.4.6
   ATP + GDP ⇌ ADP + GTP  (cytosol)
   Genes: ECBCE006MS23_RS13920 or WP_000963837.1

49. Nucleoside-Diphosphate Kinase (ATP:DIDP) (NDPK10), EC 2.7.4.6
   ATP + dIDP ⇌ ADP + dITP(4-)  (cytosol)
   Genes: WP_000963837.1

50. ATP:nucleoside-phosphate phosphotransferase (NPPH)
   ATP + Nucleoside phosphate ⇌ ADP + Nucleoside diphosphate  (cytosol)
   Genes: ECBCE006MS23_RS22840 or WP_001295237.1 or ECBCE006MS23_RS20560

51. 5-Nucleotidase (dAMP) (NTD6), EC 3.1.3.5, 3.1.3.89
   dAMP(2-) + H2O → 2-deoxyadenosine + phosphate  (cytosol)
   Genes: ECBCE006MS23_RS02585

52. Deoxyadenosine Deaminase (DADA), EC 3.5.4.4
   2-deoxyadenosine + H2O + H+ → Deoxyinosine + Ammonium  (cytosol)
   Genes: WP_000567490.1 or ECBCE006MS23_RS08865

53. 5-Nucleotidase (AMP) (NTD7), EC 3.1.3.5
   AMP + H2O → Adenosine + phosphate  (cytosol)
   Genes: ECBCE006MS23_RS02585

54. Adenosine Kinase (ADNK1), EC 2.7.1.20, 2.7.1.74
   Adenosine + ATP → ADP + AMP + H+  (cytosol)
   Genes: WP_001269520.1 or ECBCE006MS23_RS00595

55. 5-Nucleotidase (dGMP) (NTD8), EC 3.1.3.5, 3.1.3.89
   dGMP + H2O → Deoxyguanosine + phosphate  (cytosol)
   Genes: ECBCE006MS23_RS02585

56. 3, 5-Cyclic-Nucleotide Phosphodiesterase (PDE4), EC 3.1.4.17, 3.1.4.35
   3,5-cyclic GMP(1-) + H2O → GMP + H+  (cytosol)
   Genes: ECBCE006MS23_RS17210

57. Guanylate Kinase (GMP:ATP) (GK1), EC 2.7.4.8
   ATP + GMP ⇌ ADP + GDP  (cytosol)
   Genes: (ECBCE006MS23_RS22840 or ECBCE006MS23_RS20560 or WP_001295237.1) or (ECBCE006MS23_RS22840 or WP_001295237.1 or ECBCE006MS23_RS20560)

58. guanylate kinase (GMPdATP) (GK2), EC 2.7.4.8
   dATP + GMP ⇌ dADP + GDP  (cytosol)
   Genes: ECBCE006MS23_RS22840 or WP_001295237.1 or ECBCE006MS23_RS20560

59. adenylate kinase (dATP) (ADK7)
   AMP + dATP ⇌ ADP + dADP  (cytosol)
   Genes: 1125637.3.505_17.peg

60. Nucleoside-Diphosphate Kinase (ATP:dADP) (NDPK8), EC 2.7.4.6
   ATP + dADP ⇌ ADP + dATP  (cytosol)
   Genes: ECBCE006MS23_RS13920 or WP_000963837.1

61. ATP:AMP Phosphotransferase Ec:2.7.4.11 (r0345)
   ATP + dAMP(2-) ⇌ ADP + dADP  (cytosol)
   Genes: WP_001220233.1 or ECBCE006MS23_RS02555

62. GMP Reductase (GMPR), EC 1.7.1.7
   GMP + 2 H+ + NADPH → IMP + NADP+ + Ammonium  (cytosol)
   Genes: 1125637.3.111.peg

63. Adenylosuccinate Synthase (ADSS), EC 6.3.4.4
   L-aspartate + GTP + IMP → N6-(1,2-Dicarboxyethyl)-AMP + GDP + 2 H+ + phosphate  (cytosol)
   Genes: 1125637.3.4600.peg

64. IMP Dehydrogenase (IMPD), EC 1.1.1.205
   H2O + IMP + NAD+ → H+ + NADH + Xanthosine 5-phosphate  (cytosol)
   Genes: 1125637.3.2700_19.peg

65. GMP Synthase (GMPS2), EC 6.3.5.2
   ATP + L-glutamine + H2O + Xanthosine 5-phosphate → AMP + L-glutamate + GMP + 2 H+ + Diphosphate  (cytosol)
   Genes: 1125637.3.2701_17.peg

66. 5-Nucleotidase (GMP) (NTD9), EC 3.1.3.5
   GMP + H2O → Guanosine + phosphate  (cytosol)
   Genes: ECBCE006MS23_RS02585

67. Guanosine ribohydrolase (GNNUC), EC 3.2.2.1
   Guanosine + H2O → Guanine + D-ribose  (cytosol)
   Genes: ECBCE006MS23_RS00205 or ECBCE006MS23_RS12145

68. guanosine kinase (GSNK), EC 2.7.1.73
   ATP + Guanosine → ADP + GMP + H+  (cytosol)
   Genes: ECBCE006MS23_RS02570

69. Guanosine Aminohydrolase (r1384), EC 3.5.4.15
   Guanosine + H2O + H+ ⇌ Ammonium + xanthosine  (cytosol)
   Genes: ECBCE006MS23_RS11440

70. Xanthosine hydrolase (XTSNH), EC 3.2.2.8
   H2O + xanthosine → D-ribose + Xanthine  (cytosol)
   Genes: ECBCE006MS23_RS12145 or ECBCE006MS23_RS00205

71. 5-Nucleotidase (XMP) (NTD10), EC 3.1.3.5
   H2O + Xanthosine 5-phosphate → phosphate + xanthosine  (cytosol)
   Genes: ECBCE006MS23_RS02585

72. Ribonucleoside-Diphosphate Reductase (ADP) (RNDR1), EC 1.17.4.1
   ADP + Reduced thioredoxin → dADP + H2O + Oxidized thioredoxin  (cytosol)
   Genes: ECBCE006MS23_RS12525 or (ECBCE006MS23_RS14840 and ECBCE006MS23_RS14850 and ECBCE006MS23_RS14845) or ECBCE006MS23_RS12520

73. Ribonucleoside-Diphosphate Reductase (GDP) (RNDR2), EC 1.17.4.1
   GDP + Reduced thioredoxin → dGDP + H2O + Oxidized thioredoxin  (cytosol)
   Genes: ECBCE006MS23_RS12525 or (ECBCE006MS23_RS14845 and ECBCE006MS23_RS14840 and ECBCE006MS23_RS14850) or ECBCE006MS23_RS12520

74. Ribonucleoside-Diphosphate Reductase (UDP) (RNDR4), EC 1.17.4.1
   Reduced thioredoxin + UDP → dUDP + H2O + Oxidized thioredoxin  (cytosol)
   Genes: ECBCE006MS23_RS12525 or (ECBCE006MS23_RS14840 and ECBCE006MS23_RS14850 and ECBCE006MS23_RS14845) or ECBCE006MS23_RS12520

75. ribonucleoside-triphosphate reductase (ATP) (RNTR1), EC 1.17.4.2
   ATP + Reduced thioredoxin → dATP + H2O + Oxidized thioredoxin  (cytosol)
   Genes: ECBCE006MS23_RS23600

76. ribonucleoside-triphosphate reductase (GTP) (RNTR2), EC 1.17.4.2
   GTP + Reduced thioredoxin → dGTP + H2O + Oxidized thioredoxin  (cytosol)
   Genes: ECBCE006MS23_RS23600

77. Sulfate Adenylyltransferase (SADT), EC 2.7.7.4
   ATP + H+ + sulfate → 5-adenylyl sulfate(2-) + Diphosphate  (cytosol)
   Genes: 1125637.3.2969_9.peg or 1125637.3.2970_10.peg

78. Adenylyl-Sulfate Kinase (ADSK), EC 2.7.1.25
   5-adenylyl sulfate(2-) + ATP → ADP + H+ + Phosphoadenosine phosphosulfate  (cytosol)
   Genes: 1125637.3.2968.peg

79. 3, 5-Bisphosphate Nucleotidase (Paps) (BPNT2), EC 3.1.3.7
   H2O + Phosphoadenosine phosphosulfate → 5-adenylyl sulfate(2-) + phosphate  (cytosol)
   Genes: WP_001241872.1

80. Thymidine Kinase (ATP:Thymidine) (TMDK1), EC 2.7.1.145, 2.7.1.21
   ATP + Thymidine → ADP + dTMP + H+  (cytosol)
   Genes: (ECBCE006MS23_RS06970 or WP_000068089.1) or WP_001173676.1

81. UMP Kinase (UMPK), EC 2.7.4.14, 2.7.4.22, 2.7.4.4
   ATP + UMP ⇌ ADP + UDP  (cytosol)
   Genes: (WP_001220233.1 or ECBCE006MS23_RS02555) or (ECBCE006MS23_RS20560 or WP_001295237.1 or ECBCE006MS23_RS22840)

82. ITPcytidine 5-phosphotransferase (CYTDK3), EC 2.7.4.14
   Cytidine + ITP(3-) → CMP + H+ + IDP(3-)  (cytosol)
   Genes: (ECBCE006MS23_RS05005 or WP_001394030.1) or (WP_001394715.1 or ECBCE006MS23_RS15545)

83. Nucleoside-Diphosphate Kinase (ATP:IDP) (NDPK9), EC 2.7.4.6
   ATP + IDP(3-) ⇌ ADP + ITP(3-)  (cytosol)
   Genes: ECBCE006MS23_RS13920 or WP_000963837.1